One subsystem of AGORA2 Streptococcus pneumoniae GA62681, a genome-scale metabolic model of Streptococcus pneumoniae GA62681, version 2.01: 6 reactions and 5 genes.

1. glutamate racemase, EC 5.1.1.3
   D-Glutamate ⇌ L-glutamate  (cytosol)
   Genes: 1131629.3.1813.peg
   MetaNetX MNXR31606

2. L-Alanine Transaminase, EC 2.6.1.2
   2-Oxoglutarate + L-alanine ⇌ L-glutamate + Pyruvate  (cytosol)
   Genes: 1131629.3.1922.peg
   Rhea 19456; KEGG R00258; MetaNetX MNXR95698

3. Glutamine Synthetase, EC 6.3.1.2
   ATP + L-glutamate + Ammonium → ADP + L-glutamine + H+ + phosphate  (cytosol)
   Genes: 1131629.3.455_18.peg
   Rhea 16172; KEGG R00253; MetaNetX MNXR100024

4. L-Glutamate:NADP+ oxidoreductase (transaminating), EC 1.4.1.13
   2 L-glutamate + NADP+ ⇌ 2-Oxoglutarate + L-glutamine + H+ + NADPH  (cytosol)
   Genes: CN36_RS10205 and unknown gene
   MetaNetX MNXR31609

5. glutamate dehydrogenase (NADP), EC 1.4.1.4
   L-glutamate + H2O + NADP+ ⇌ 2-Oxoglutarate + H+ + NADPH + Ammonium  (cytosol)
   Genes: 1131629.3.1233_8.peg
   MetaNetX MNXR82980

6. 1-pyrroline-5-carboxylate dehydrogenase, EC 1.5.1.12
   1-Pyrroline-5-carboxylate + 2 H2O + NAD+ → L-glutamate + H+ + NADH  (cytosol)
   MetaNetX MNXR69619

Subsystem: Glutamate metabolism